AGORA2 Klebsiella pneumoniae UHKPC22: N-glycan degradation
Organism: Klebsiella pneumoniae UHKPC22
10 reactions and 15 genes.
Reactions are grouped by the subsystem they have in other AGORA2 strains.

1. alpha-L-fucoside fucohydrolase
   alpha-L-Fucoside + H2O <-> L-fucose + alcohol  (cytoplasm)
   Genes: WP_002888696.1

2. CMP-N-acetylneuraminate:alpha-N-acetylneuraminyl-2,3-beta-D-galactoside alpha-2,8-N-acetylneuraminyltransferase
   CMP-N-acetyl-beta-neuraminate(2-) + alpha-N-acetylneuraminosyl-(2->3)-beta-D-galactosyl-(1->4)-beta-D-glucosylceramide(1-) <-> CMP + GD3 + H+  (cytoplasm)
   Genes: WP_004144656.1 or HK38_RS04290

3. CMP-N-acetylneuraminate:alpha-N-acetylneuraminyl-2,3-beta-D-galactoside alpha-2,8-N-acetylneuraminyltransferase
   alpha-N-Acetylneuraminyl-2,3-beta-D-galactosyl-R + CMP-N-acetyl-beta-neuraminate(2-) <-> alpha-N-Acetylneuraminyl-2,8-alpha-N-acetylneuraminyl-2,3-beta-D- galactosyl-R + CMP + H+  (cytoplasm)
   Genes: HK38_RS04290 or WP_004144656.1

4. Acylneuraminyl hydrolase
   N-acetylneuraminate + GT1b <-> GQ1 + H2O  (cytoplasm)
   Genes: HK38_RS07465 or HK38_RS05235 or HK38_RS02290 or WP_002912825.1 or WP_004151964.1

5. Acylneuraminyl hydrolase
   N-acetylneuraminate + D-galactosyl-N-acylsphingosine + H+ <-> N-Acetylneuraminyl-Galactosylceramide + H2O  (cytoplasm)
   Genes: WP_004151964.1 or WP_002912825.1 or HK38_RS02290 or HK38_RS05235 or HK38_RS07465

6. beta-D-mannoside mannohydrolase
   beta-D-Mannoside + H2O <-> D-Mannose + ROH  (cytoplasm)
   Genes: HK38_RS15955

7. D-Glucoside glucohydrolase, EC 3.2.1.20, 3.2.1.22
   D-Glucoside + H2O <-> D-glucose + ROH  (cytoplasm)
   Genes: HK38_RS15955

8. beta-L-galactose-1-phosphate phosphohydrolase
   D-galactopyranose 1-phosphate + H2O <-> L-Galactose + phosphate  (cytoplasm)
   Genes: WP_002911505.1

9. D-Galactosyl-N-acetyl-D-galactosaminyl-(N-acetylneuraminyl)-D- galactosyl-D-glucosylceramide galactohydrolase
   ganglioside GM1 + H2O <-> N-Acetyl-D-galactosaminyl-1,4-beta-N-acetylneuraminyl-2,3-alpha-D- galactosyl-1,4-beta-D-glucosylceramide + D-Galactose  (cytoplasm)
   Genes: HK38_RS10120 or HK38_RS03995 or WP_002892001.1

10. UDP-alpha-D-galactose:D-galactosyl-(1->4)-beta-D-glucosyl-R 3-beta-galactosyltransferase
   D-Galactosyl-1,4-beta-D-glucosyl-R + UDP-D-galactose(2-) <-> D-Galactosyl-1,3-beta-D-galactosyl-1,4-beta-D-glucosyl-R + H+ + UDP  (cytoplasm)
   Genes: HK38_RS26135 or WP_002889374.1